SRR9221928.asm1 (Gibbons-Lab/2021_microbiome_course_data): Vitamin B12 and protoheme metabolism
Organism: an organism or community that the file does not name
3 reactions and 2 genes.
The model file names no subsystems; reactions are grouped by the subsystem or pathway that their identifiers have in BiGG, VMH, KEGG or MetaCyc, so a group may be only a fragment of its pathway.

1. GDOCBIK
   Adenosyl cobinamide + GTP <=> Adenosyl cobinamide phosphate + GDP + H+  (cytosol)
   Genes: k141_336_4

2. SAMU3
   S-Adenosyl-L-methionine + 7 H+ + Uroporphyrinogen III => S-Adenosyl-L-homocysteine + Precorrin-1  (cytosol)
   Genes: k141_268_92

3. ALMPC
   S-Adenosyl-L-methionine + Precorrin-1 => S-Adenosyl-L-homocysteine + Dihydrosirohydrochlorin + 8 H+  (cytosol)
   Genes: k141_268_92